One subsystem of Path2Models BMID000000140680, a genome-scale metabolic model of Porphyromonas gingivalis (strain TDC60): 25 reactions and 31 genes.
The model assigns no subsystems; reactions are grouped by the KEGG pathway of their KEGG reaction, so a group may be only a fragment of its pathway. Arrows are two-way because the pipeline did not curate directions.

1. 5-phosphoribosylamine:diphosphate phospho-alpha-D-ribosyltransferase (glutamate-amidating), EC 2.4.2.14
   H2O + L-glutamine zwitterion + 5-phosphoribosyl diphosphate <=> diphosphate(3-) + 5-phosphonato-D-ribosylaminium(1-) + L-glutamate  (intracellular)
   Genes: PGTDC60_1646 or MetaCyc_GJTB_1689_MONOMER
   KEGG R01072

2. hydrogen-carbonate:L-glutamine amido-ligase (ADP-forming, carbamate-phosphorylating), EC 6.3.5.5
   H2O + 2 ATP + L-glutamine zwitterion + bicarbonate <=> 2 H(+) + carbamoyl phosphate(2-) + 2 ADP + L-glutamate + phosphate  (intracellular)
   Genes: PGTDC60_1647 or PGTDC60_1648 or MetaCyc_GJTB_1690_MONOMER or MetaCyc_GJTB_1691_MONOMER
   KEGG R00575

3. carbamoyl-phosphate:L-aspartate carbamoyltransferase, EC 2.1.3.2
   H(+) + N-carbamoyl-L-aspartate(2-) + phosphate <=> carbamoyl phosphate(2-) + L-aspartate(1-)  (intracellular)
   Genes: PGTDC60_1473 or PGTDC60_1474 or MetaCyc_GJTB_1512_MONOMER or MetaCyc_GJTB_1513_MONOMER
   KEGG R01397

4. IMP:L-aspartate ligase (GDP-forming), EC 6.3.4.4
   H(+) + IMP(2-) + L-aspartate(1-) + GTP <=> 2 H(+) + GDP(2-) + N(6)-(1,2-dicarboxylatoethyl)-AMP(4-) + phosphate  (intracellular)
   Genes: PGTDC60_1581 or MetaCyc_GJTB_1623_MONOMER
   KEGG R01135

5. N6-(1,2-dicarboxyethyl)AMP AMP-lyase (fumarate-forming), EC 4.3.2.2
   AMP + fumarate(2-) <=> N(6)-(1,2-dicarboxylatoethyl)-AMP(4-)  (intracellular)
   Genes: PGTDC60_1092 or MetaCyc_GJTB_1116_MONOMER
   KEGG R01083

6. L-aspartate:L-glutamine amido-ligase (AMP-forming), EC 6.3.5.4
   H2O + ATP + L-glutamine zwitterion + L-aspartate(1-) <=> H(+) + diphosphate(3-) + AMP + L-asparagine zwitterion + L-glutamate  (intracellular)
   Genes: PGTDC60_1077 or PGTDC60_1300 or PGTDC60_0311
   KEGG R00578

7. L-Asparagine amidohydrolase, EC 3.5.1.1, 3.5.1.38, 3.5.5.4
   NH4(+) + L-aspartate(1-) <=> L-asparagine zwitterion + H2O  (intracellular)
   Genes: PGTDC60_1300 or PGTDC60_1077 or MetaCyc_GJTB_1335_MONOMER
   KEGG R00485

8. L-aspartate:ammonia ligase (AMP-forming), EC 6.3.1.1, 6.3.5.4
   H(+) + diphosphate(3-) + AMP + L-asparagine zwitterion <=> NH4(+) + ATP + L-aspartate(1-)  (intracellular)
   Genes: PGTDC60_1077 or PGTDC60_1300
   KEGG R00483

9. L-Aspartic acid:oxygen oxidoreductase (deaminating), EC 1.4.3.15, 1.4.3.16, 1.4.3.2
   H2O + dioxygen + L-aspartate(1-) <=> NH4(+) + hydrogen peroxide + oxaloacetate  (intracellular)
   Genes: PGTDC60_0723
   KEGG R00357

10. L-Aspartate ammonia-lyase, EC 3.5.1.38, 4.3.1.1
   NH4(+) + fumarate(2-) <=> L-aspartate(1-)  (intracellular)
   Genes: PGTDC60_0561 or MetaCyc_GJTB_571_MONOMER
   KEGG R00490

11. L-Aspartate:2-oxoglutarate aminotransferase, EC 2.6.1.1
   oxaloacetate + L-glutamate <=> 2-oxoglutarate + L-aspartate(1-)  (intracellular)
   KEGG R00355

12. L-Glutamate:NADP+ oxidoreductase (transaminating), EC 1.4.1.13
   H(+) + 2-oxoglutarate + L-glutamine zwitterion + NADPH <=> NADP(+) + 2 L-glutamate  (intracellular)
   Genes: PGTDC60_0311 or PGTDC60_1202 or PGTDC60_1077 or MetaCyc_GJTB_315_MONOMER
   KEGG R00114

13. L-glutamate:NAD+ oxidoreductase (transaminating), EC 1.4.1.14
   H(+) + NADH(2-) + 2-oxoglutarate + L-glutamine zwitterion <=> NAD(+) + 2 L-glutamate  (intracellular)
   Genes: PGTDC60_0311 or PGTDC60_1202 or PGTDC60_1077 or MetaCyc_GJTB_315_MONOMER
   KEGG R00093

14. L-Glutamate:NADP+ oxidoreductase (deaminating), EC 1.4.1.13, 1.4.1.2, 1.4.1.3, 1.4.1.4
   H2O + NADP(+) + L-glutamate <=> H(+) + NH4(+) + 2-oxoglutarate + NADPH  (intracellular)
   Genes: PGTDC60_1202 or PGTDC60_0311 or MetaCyc_GJTB_315_MONOMER or MetaCyc_GJTB_1228_MONOMER
   KEGG R00248

15. L-glutamate:NAD+ oxidoreductase (deaminating), EC 1.4.1.2, 1.4.1.3, 1.4.1.4
   H2O + NAD(+) + L-glutamate <=> H(+) + NADH(2-) + NH4(+) + 2-oxoglutarate  (intracellular)
   Genes: PGTDC60_1202 or PGTDC60_0311 or MetaCyc_GJTB_1228_MONOMER
   KEGG R00243

16. 4-aminobutanoate:2-oxoglutarate aminotransferase, EC 2.6.1.19
   4-oxobutanoate + L-glutamate <=> 4-aminobutanoate + 2-oxoglutarate  (intracellular)
   Genes: MetaCyc_GJTB_2261_MONOMER
   KEGG R01648

17. (S)-1-pyrroline-5-carboxylate:NAD+ oxidoreductase, EC 1.5.1.-, 1.5.1.12
   2 H2O + (S)-1-pyrroline-5-carboxylate + NAD(+) <=> H(+) + NADH(2-) + L-glutamate  (intracellular)
   Genes: PGTDC60_2208
   KEGG R00707

18. (S)-1-pyrroline-5-carboxylate:NADP+ oxidoreductase, EC 1.5.1.12
   2 H2O + (S)-1-pyrroline-5-carboxylate + NADP(+) <=> H(+) + NADPH + L-glutamate  (intracellular)
   Genes: PGTDC60_2208 or MetaCyc_GJTB_2263_MONOMER
   KEGG R00708

19. L-glutamine:D-fructose-6-phosphate isomerase (deaminating), EC 2.6.1.16
   L-glutamine zwitterion + beta-D-fructofuranose 6-phosphate(2-) <=> 2-ammonio-2-deoxy-D-glucopyranose 6-phosphate(1-) + L-glutamate  (intracellular)
   Genes: PGTDC60_0004 or PGTDC60_1922 or PGTDC60_2194
   KEGG R00768

20. L-Glutamine amidohydrolase, EC 1.4.1.13, 1.4.7.1, 3.5.1.2, 3.5.1.38, 4.3.3.6, 6.3.5.4, 6.3.5.5
   H2O + L-glutamine zwitterion <=> NH4(+) + L-glutamate  (intracellular)
   Genes: MetaCyc_GJTB_315_MONOMER or MetaCyc_GJTB_1690_MONOMER or MetaCyc_GJTB_1691_MONOMER
   KEGG R00256

21. Carbon-dioxide:ammonia ligase (ADP-forming,carbamate-phosphorylating), EC 6.3.4.16
   3 H(+) + carbamoyl phosphate(2-) + 2 ADP + phosphate <=> CO(2) + NH4(+) + H2O + 2 ATP  (intracellular)
   Genes: MetaCyc_GJTB_1690_MONOMER or MetaCyc_GJTB_1691_MONOMER
   KEGG R00149

22. Succinate-semialdehyde:NAD+ oxidoreductase, EC 1.2.1.16, 1.2.1.24
   2 H(+) + NADH(2-) + succinate(2-) <=> 4-oxobutanoate + H2O + NAD(+)  (intracellular)
   Genes: MetaCyc_GJTB_2263_MONOMER
   KEGG R00713

23. Succinate-semialdehyde:NADP+ oxidoreductase, EC 1.2.1.16, 1.2.1.79
   2 H(+) + succinate(2-) + NADPH <=> 4-oxobutanoate + H2O + NADP(+)  (intracellular)
   Genes: MetaCyc_GJTB_1861_MONOMER or MetaCyc_GJTB_2263_MONOMER
   KEGG R00714

24. L-Citrulline:L-aspartate ligase (AMP-forming), EC 6.3.4.5
   H(+) + diphosphate(3-) + AMP + (N(omega)-L-arginino)succinate(1-) <=> L-citrulline zwitterion + ATP + L-aspartate(1-)  (intracellular)
   KEGG R01954

25. 2-(Nomega-L-arginino)succinate arginine-lyase (fumarate-forming), EC 4.3.2.1
   L-argininium(1+) + fumarate(2-) <=> (N(omega)-L-arginino)succinate(1-)  (intracellular)
   KEGG R01086

Genes: PGTDC60_1646, MetaCyc_GJTB_1689_MONOMER, PGTDC60_1092, MetaCyc_GJTB_1116_MONOMER, PGTDC60_1581, MetaCyc_GJTB_1623_MONOMER, PGTDC60_1647, PGTDC60_1648, MetaCyc_GJTB_1690_MONOMER, MetaCyc_GJTB_1691_MONOMER, PGTDC60_1473, PGTDC60_1474, MetaCyc_GJTB_1512_MONOMER, MetaCyc_GJTB_1513_MONOMER, PGTDC60_1077, PGTDC60_1300, PGTDC60_0311, MetaCyc_GJTB_1335_MONOMER, PGTDC60_0723, PGTDC60_0561, MetaCyc_GJTB_571_MONOMER, PGTDC60_1202, MetaCyc_GJTB_315_MONOMER, MetaCyc_GJTB_1228_MONOMER, PGTDC60_2208, MetaCyc_GJTB_2263_MONOMER, PGTDC60_0004, PGTDC60_1922, PGTDC60_2194, MetaCyc_GJTB_1861_MONOMER, MetaCyc_GJTB_2261_MONOMER

Subsystem: Alanine, aspartate and glutamate metabolism